Purine synthesis in Enterobacteriaceae bacterium 9_2_54FAA
Subsystem of AGORA 1.03 Enterobacteriaceae bacterium 9_2_54FAA, a genome-scale metabolic model of Enterobacteriaceae bacterium 9_2_54FAA. It holds 13 reactions and 12 genes.

1. adenylsuccinate lyase, EC 4.3.2.2
   N6-(1,2-Dicarboxyethyl)-AMP <=> AMP + Fumarate  (cytosol)
   Genes: 469613.3.peg.1965

2. adenylosuccinate lyase, EC 4.3.2.2
   (S)-2-[5-Amino-1-(5-phospho-D-ribosyl)imidazole-4-carboxamido]succinate <=> 5-Amino-1-(5-Phospho-D-ribosyl)imidazole-4-carboxamide + Fumarate  (cytosol)
   Genes: 469613.3.peg.1965

3. Phosphoribosylaminoimidazolecarboxamide Formyltransferase, EC 2.1.2.3
   10-Formyltetrahydrofolate + 5-Amino-1-(5-Phospho-D-ribosyl)imidazole-4-carboxamide <=> 5-Formamido-1-(5-phospho-D-ribosyl)imidazole-4-carboxamide + 5,6,7,8-Tetrahydrofolate  (cytosol)
   Genes: 469613.3.peg.4240

4. IMP Cyclohydrolase, EC 2.1.2.3, 3.5.4.10
   H2O + IMP <=> 5-Formamido-1-(5-phospho-D-ribosyl)imidazole-4-carboxamide  (cytosol)
   Genes: 469613.3.peg.4240

5. Glutamine Phosphoribosyldiphosphate Amidotransferase, EC 2.4.2.14
   L-glutamine + H2O + 5-Phospho-alpha-D-ribose 1-diphosphate => L-glutamate(1-) + Diphosphate + 5-Phospho-beta-D-ribosylamine  (cytosol)
   Genes: 469613.3.peg.1009

6. phosphoribosylglycinamide synthetase
   ATP + Glycine + 5-Phospho-beta-D-ribosylamine => ADP + N1-(5-Phospho-D-ribosyl)glycinamide + H+ + phosphate  (cytosol)
   Genes: 469613.3.peg.4241

7. phosphoribosylglycinamide formyltransferase, irreversible
   10-Formyltetrahydrofolate + N1-(5-Phospho-D-ribosyl)glycinamide => N2-Formyl-N1-(5-phospho-D-ribosyl)glycinamide + H+ + 5,6,7,8-Tetrahydrofolate  (cytosol)
   Genes: 469613.3.peg.1197 or 469613.3.peg.2290

8. Phosphoribosylformylglycinamidine Synthase, EC 6.3.5.3
   ATP + N2-Formyl-N1-(5-phospho-D-ribosyl)glycinamide + L-glutamine + H2O => ADP + 2-(Formamido)-N1-(5-phospho-D-ribosyl)acetamidine + L-glutamate(1-) + H+ + phosphate  (cytosol)
   Genes: 469613.3.peg.1519

9. phosphoribosylaminoimidazole synthase, EC 6.3.3.1
   ATP + 2-(Formamido)-N1-(5-phospho-D-ribosyl)acetamidine => ADP + 5-amino-1-(5-phospho-D-ribosyl)imidazole + 2 H+ + phosphate  (cytosol)
   Genes: 469613.3.peg.1196

10. Phosphoribosylaminoimidazole carboxylase
   5-amino-1-(5-phospho-D-ribosyl)imidazole + ATP + Bicarbonate => 5-amino-1-(5-phospho-D-ribosyl)imidazole-4-carboxylate + ADP + H+ + phosphate  (cytosol)
   Genes: 469613.3.peg.266 and 469613.3.peg.267

11. phosphoribosylaminoimidazolesuccinocarboxamide synthase, EC 6.3.2.6
   5-amino-1-(5-phospho-D-ribosyl)imidazole-4-carboxylate + L-aspartate(1-) + ATP => (S)-2-[5-Amino-1-(5-phospho-D-ribosyl)imidazole-4-carboxamido]succinate + ADP + H+ + phosphate  (cytosol)
   Genes: 469613.3.peg.1117

12. GAR transformylase-T, EC 2.1.2, 2.1.2.-
   ATP + Formate + N1-(5-Phospho-D-ribosyl)glycinamide => ADP + N2-Formyl-N1-(5-phospho-D-ribosyl)glycinamide + H+ + phosphate  (cytosol)
   Genes: 469613.3.peg.2290

13. Insosine Kinase, EC 2.7.1.73
   ATP + Inosine => ADP + H+ + IMP  (cytosol)
   Genes: 469613.3.peg.1227